Metabolic pathways - Galeopterus variegatus (Sunda flying lemur) (part 11 of 15)
KEGG pathway gvr01100
Organism: Galeopterus variegatus (Sunda flying lemur) (Eukaryotes > Animals > Mammals > Dermoptera)
Projected from a reference pathway through KEGG orthologs, so not all of it need apply to this organism.

[Further reactions]
* Progesterone <=> 5beta-Pregnane-3,20-dione. Progesterone + NADPH + H+ <=> 5beta-Pregnane-3,20-dione + NADP+ (R02219, EC 1.3.1.3). Catalysed by 3-oxo-5-beta-steroid 4-dehydrogenase: 103585218, 103597495.
* Dehydroepiandrosterone <=> Dehydroepiandrosterone sulfate. Dehydroepiandrosterone sulfate + H2O <=> Dehydroepiandrosterone + Sulfate (R03404, EC 3.1.6.2). Catalysed by steryl-sulfatase: STS.
* Dehydroepiandrosterone <=> Dehydroepiandrosterone sulfate. 3'-Phosphoadenylyl sulfate + Dehydroepiandrosterone <=> Adenosine 3',5'-bisphosphate + Dehydroepiandrosterone sulfate (R03405, EC 2.8.2.2). Catalysed by alcohol sulfotransferase: SULT2B1.
* Estrone <=> Estrone 3-sulfate. 3'-Phosphoadenylyl sulfate + Estrone <=> Adenosine 3',5'-bisphosphate + Estrone 3-sulfate (R02350, EC 2.8.2.4). Catalysed by estrone sulfotransferase: 103608488.
* Estrone <=> Estradiol-17beta. Estradiol-17beta + NAD+ <=> Estrone + NADH + H+ (R02352, EC 1.1.1.51, 1.1.1.62). Catalysed by 17beta-estradiol 17-dehydrogenase: HSD17B1 (103589835); aldo-keto reductase family 1 member C3: 103602898, 103610229, 103610426; 17beta-estradiol 17-dehydrogenase / very-long-chain 3-oxoacyl-CoA reductase: HSD17B12 (103602946); 17beta-estradiol 17-dehydrogenase / 3alpha(17beta)-hydroxysteroid dehydrogenase (NAD+): HSD17B2; 17beta-estradiol 17-dehydrogenase / 3alpha(17beta)-hydroxysteroid dehydrogenase (NAD+) / 3-oxoacyl-[acyl-carrier protein] reductase alpha subunit: HSD17B8; 17beta-estradiol 17-dehydrogenase / 3beta-hydroxysteroid 3-dehydrogenase: HSD17B7.
* Estradiol-17beta <=> 19-Oxotestosterone. 19-Oxotestosterone + Oxygen + [Reduced NADPH---hemoprotein reductase] <=> Estradiol-17beta + Formate + [Oxidized NADPH---hemoprotein reductase] + H2O (R03087, EC 1.14.14.14). Catalysed by aromatase: 103597966.
* 19-Oxotestosterone <=> 19-Hydroxytestosterone. 19-Hydroxytestosterone + [Reduced NADPH---hemoprotein reductase] + Oxygen <=> 19-Oxotestosterone + [Oxidized NADPH---hemoprotein reductase] + 2 H2O (R04761, EC 1.14.14.14). Catalysed by aromatase: 103597966.
* 19-Hydroxytestosterone <=> Testosterone. Testosterone + [Reduced NADPH---hemoprotein reductase] + Oxygen <=> 19-Hydroxytestosterone + [Oxidized NADPH---hemoprotein reductase] + H2O (R02501, EC 1.14.14.14). Catalysed by aromatase: 103597966.
* Testosterone <=> Androstenediol. Testosterone + H+ + NADH <=> Androstenediol + NAD+ (R02499, EC 1.1.1.145, 5.3.3.1). Catalysed by 3beta-hydroxy-Delta5-steroid dehydrogenase / steroid Delta-isomerase: 103584548, 103607308.
* Androstenediol <=> Dehydroepiandrosterone. Androstenediol + NAD+ <=> Dehydroepiandrosterone + NADH + H+ (R03406, EC 1.1.1.51). Catalysed by aldo-keto reductase family 1 member C3: 103602898, 103610229, 103610426.
* Androstenediol <=> Dehydroepiandrosterone. Androstenediol + NADP+ <=> Dehydroepiandrosterone + NADPH + H+ (R03407, EC 1.1.1.51). Catalysed by aldo-keto reductase family 1 member C3: 103602898, 103610229, 103610426.
* Estradiol-17beta <=> Estriol. Estradiol-17beta + H+ + Oxygen + NADPH <=> Estriol + NADP+ + H2O (R03089, EC 1.14.14.1). Catalysed by cytochrome P450 family 1 subfamily A1: 103588057.
* Estriol <=> 16alpha-Hydroxyestrone. Estriol + NAD+ <=> 16alpha-Hydroxyestrone + NADH + H+ (R04681, EC 1.1.1.62). Catalysed by 17beta-estradiol 17-dehydrogenase: HSD17B1; 17beta-estradiol 17-dehydrogenase / very-long-chain 3-oxoacyl-CoA reductase: HSD17B12; 17beta-estradiol 17-dehydrogenase / 3alpha(17beta)-hydroxysteroid dehydrogenase (NAD+): HSD17B2; 17beta-estradiol 17-dehydrogenase / 3alpha(17beta)-hydroxysteroid dehydrogenase (NAD+) / 3-oxoacyl-[acyl-carrier protein] reductase alpha subunit: HSD17B8; 17beta-estradiol 17-dehydrogenase / 3beta-hydroxysteroid 3-dehydrogenase: HSD17B7.
* Estriol <=> 16alpha-Hydroxyestrone. Estriol + NADP+ <=> 16alpha-Hydroxyestrone + NADPH + H+ (R04682, EC 1.1.1.62). Catalysed by 17beta-estradiol 17-dehydrogenase: HSD17B1; 17beta-estradiol 17-dehydrogenase / very-long-chain 3-oxoacyl-CoA reductase: HSD17B12; 17beta-estradiol 17-dehydrogenase / 3alpha(17beta)-hydroxysteroid dehydrogenase (NAD+): HSD17B2; 17beta-estradiol 17-dehydrogenase / 3alpha(17beta)-hydroxysteroid dehydrogenase (NAD+) / 3-oxoacyl-[acyl-carrier protein] reductase alpha subunit: HSD17B8; 17beta-estradiol 17-dehydrogenase / 3beta-hydroxysteroid 3-dehydrogenase: HSD17B7.
* Estrone <=> Estradiol-17beta. Estradiol-17beta + NADP+ <=> Estrone + NADPH + H+ (R02353, EC 1.1.1.51, 1.1.1.62). Catalysed by 17beta-estradiol 17-dehydrogenase: HSD17B1; aldo-keto reductase family 1 member C3: 103602898, 103610229, 103610426; 17beta-estradiol 17-dehydrogenase / very-long-chain 3-oxoacyl-CoA reductase: HSD17B12; 17beta-estradiol 17-dehydrogenase / 3alpha(17beta)-hydroxysteroid dehydrogenase (NAD+): HSD17B2; 17beta-estradiol 17-dehydrogenase / 3alpha(17beta)-hydroxysteroid dehydrogenase (NAD+) / 3-oxoacyl-[acyl-carrier protein] reductase alpha subunit: HSD17B8; 17beta-estradiol 17-dehydrogenase / 3beta-hydroxysteroid 3-dehydrogenase: HSD17B7.
* Estrone <=> 16alpha-Hydroxyestrone. Estrone + H+ + Oxygen + NADPH <=> 16alpha-Hydroxyestrone + NADP+ + H2O (R02356, EC 1.14.14.1). Catalysed by cytochrome P450 family 3 subfamily A: 103606316, 103606317.
* Thymine <=> Thymidine. Thymidine + Orthophosphate <=> Thymine + 2-Deoxy-D-ribose 1-phosphate (R01570, EC 2.4.2.4). Catalysed by thymidine phosphorylase: TYMP (103591323).
* Thymidine <=> dTMP. ATP + Thymidine <=> ADP + dTMP (R01567, EC 2.7.1.21). Catalysed by thymidine kinase: TK2 (103591631), TK1 (103595969).
* dTMP <=> dTDP. dTDP + H2O <=> dTMP + Orthophosphate (R02092, EC 3.6.1.5). Catalysed by apyrase: ENTPD1, ENTPD3, ENTPD8, 103609605.
* dTDP <=> dTTP. dTTP + H2O <=> dTDP + Orthophosphate (R02095, EC 3.6.1.5). Catalysed by apyrase: ENTPD1, ENTPD3, ENTPD8, 103609605.
* dTTP <=> dTMP. dTTP + H2O <=> dTMP + Diphosphate (R11323, EC 3.6.1.9, 3.6.1.-). Catalysed by ectonucleotide pyrophosphatase/phosphodiesterase family member 1/3: ENPP3, ENPP1; putative bifunctional nucleoside triphosphate pyrophosphatase / methyltransferase: ASMTL.
* Thymidine <=> dTMP. dTMP + H2O <=> Thymidine + Orthophosphate (R01569, EC 3.1.3.5, 3.1.3.89). Catalysed by 5'-nucleotidase: NT5C1A, NT5C, 103594779, 103595832, NT5C2; 5'-deoxynucleotidase: HDDC2; 5'-nucleotidase: NT5E.
* iGb3-Cer + UDP-N-acetyl-D-galactosamine <=> iGb4-Cer. UDP-N-acetyl-D-galactosamine + iGb3-Cer <=> UDP + iGb4-Cer (R11321, EC 2.4.1.79). Catalysed by galactosylgalactosylglucosylceramide beta-D-acetylgalactosaminyltransferase: B3GALNT1.
* iGb4-Cer + UDP-N-acetyl-D-galactosamine <=> (Gal)2 (GalNAc)2 (Glc)1 (Cer)1. UDP-N-acetyl-D-galactosamine + iGb4-Cer <=> UDP + G02977 (R11322, EC 2.4.1.88). Catalysed by globoside alpha-N-acetylgalactosaminyltransferase: GBGT1 (103582072).
* Thomsen-Friedenreich antigen <=> Sialyl T antigen. CMP-N-acetylneuraminate + Thomsen-Friedenreich antigen <=> CMP + Sialyl T antigen (R05913, EC 2.4.3.4). Catalysed by beta-galactoside alpha-2,3-sialyltransferase (sialyltransferase 4A): 103593827, ST3GAL1 (103601040); beta-galactoside alpha-2,3-sialyltransferase (sialyltransferase 4B): ST3GAL2 (103590524).
* Sialyl T antigen <=> (Gal)1 (GalNAc)1 (Neu5Ac)2 (Ser/Thr)1. CMP-N-acetylneuraminate + Sialyl T antigen <=> CMP + G00027 (R05914, EC 2.4.3.3, 2.4.3.7). Catalysed by N-acetylgalactosaminide alpha-2,6-sialyltransferase (sialyltransferase 7C): ST6GALNAC3 (103610596); N-acetylgalactosaminide alpha-2,6-sialyltransferase (sialyltransferase 7D): ST6GALNAC4 (103589006); alpha-N-acetylgalactosaminide alpha-2,6-sialyltransferase (sialyltransferase 7A): ST6GALNAC1 (103604327); alpha-N-acetylgalactosaminide alpha-2,6-sialyltransferase (sialyltransferase 7B): ST6GALNAC2 (103604326).
* (GalNAc)1 (GlcNAc)1 (Ser/Thr)1 <=> (Gal)1 (GalNAc)1 (GlcNAc)1 (Ser/Thr)1. UDP-D-galactose + G00031 <=> UDP + G00032 (R07628, EC 2.4.1.-). Catalysed by beta-1,4-galactosyltransferase 5: B4GALT5.
* HCO3- <=> CO2. HCO3- + H+ <=> CO2 + H2O (R10092, EC 4.2.1.1). Catalysed by carbonic anhydrase: CA12 (103587415), CA8 (103590016), CA3 (103590330), CA7 (103591648), CA6 (103591862), CA9 (103594550), CA5A (103597226), CA14 (103600488), 103607318, CA13 (103608180), CA5B (103608789); carbonic anhydrase 2: CA2 (103590417); carbonic anhydrase 4: CA4 (103595181).
* Starch <=> alpha-D-Glucose. Starch + H2O <=> D-Glucose + Starch (R01790, EC 3.2.1.3). Catalysed by maltase-glucoamylase: MGAM, 103598903.
* Starch <=> Dextrin. Starch <=> Dextrin + Maltose (R02112, EC 3.2.1.1). Catalysed by alpha-amylase: 103593882, 103593884.
* Maltodextrin <=> Maltose. Maltodextrin + H2O <=> Maltose (R11262, EC 3.2.1.1). Catalysed by alpha-amylase: 103593882, 103593884.
* Maltose <=> D-Glucose. Maltose + H2O <=> 2 D-Glucose (R00028, EC 3.2.1.20). Catalysed by alpha-glucosidase: 103588492; maltase-glucoamylase: MGAM, 103598903; lysosomal alpha-glucosidase: GAA; neutral alpha-glucosidase C: 103600906, 103603235.
* S-Adenosyl-L-homocysteine <=> S-Adenosyl-L-methionine. S-Adenosyl-L-methionine + Glycine <=> S-Adenosyl-L-homocysteine + Sarcosine (R00367, EC 2.1.1.20). Catalysed by glycine N-methyltransferase: GNMT (103585755).
* 6-Pyruvoyltetrahydropterin <=> 6-Lactoyl-5,6,7,8-tetrahydropterin. 6-Lactoyl-5,6,7,8-tetrahydropterin + NADP+ <=> 6-Pyruvoyltetrahydropterin + NADPH + H+ (R04285, EC 1.1.1.184, 1.1.1.21). Catalysed by aldehyde reductase: 103601033, AKR1B1; carbonyl reductase 1: CBR1 (103592861).
* 6-Lactoyl-5,6,7,8-tetrahydropterin <=> Tetrahydrobiopterin. Tetrahydrobiopterin + NADP+ <=> 6-Lactoyl-5,6,7,8-tetrahydropterin + NADPH + H+ (R01813, EC 1.1.1.153). Catalysed by sepiapterin reductase: SPR.
* Tetrahydrobiopterin <=> Dihydrobiopterin. Dihydrobiopterin + NADH + H+ <=> Tetrahydrobiopterin + NAD+ (R01793, EC 1.5.1.34). Catalysed by dihydropteridine reductase: QDPR (103603635).
* 7,8-Dihydrobiopterin <=> Sepiapterin. 7,8-Dihydrobiopterin + NADP+ <=> Sepiapterin + NADPH + H+ (R02975, EC 1.1.1.153, 1.1.1.184). Catalysed by sepiapterin reductase: SPR; carbonyl reductase 1: CBR1.
* Tetrahydrobiopterin <=> Dihydrobiopterin. Dihydrobiopterin + NADPH + H+ <=> Tetrahydrobiopterin + NADP+ (R01794, EC 1.5.1.34). Catalysed by dihydropteridine reductase: QDPR.
* Tetrahydrobiopterin <=> 4a-Hydroxytetrahydrobiopterin. L-Phenylalanine + Tetrahydrobiopterin + Oxygen <=> L-Tyrosine + 4a-Hydroxytetrahydrobiopterin (R07211, EC 1.14.16.1). Catalysed by phenylalanine-4-hydroxylase: PAH.
* 4a-Hydroxytetrahydrobiopterin <=> Dihydrobiopterin. 4a-Hydroxytetrahydrobiopterin <=> Dihydrobiopterin + H2O (R04734, EC 4.2.1.96). Catalysed by 4a-hydroxytetrahydrobiopterin dehydratase: 103591786, PCBD1 (103599742).
* Tetrahydrobiopterin <=> 4a-Hydroxytetrahydrobiopterin. L-Tyrosine + Tetrahydrobiopterin + Oxygen <=> 3,4-Dihydroxy-L-phenylalanine + 4a-Hydroxytetrahydrobiopterin (R07212, EC 1.14.16.2). Catalysed by tyrosine 3-monooxygenase: TH.
* Tetrahydrobiopterin <=> 4a-Hydroxytetrahydrobiopterin. L-Tryptophan + Tetrahydrobiopterin + Oxygen <=> 5-Hydroxy-L-tryptophan + 4a-Hydroxytetrahydrobiopterin (R07213, EC 1.14.16.4). Catalysed by tryptophan 5-monooxygenase: 103583323, TPH2, TPH1.
* Tetrahydrobiopterin <=> 6-(1'-Hydroxy-2'-oxopropyl)-tetrahydropterin. Tetrahydrobiopterin + NADP+ <=> 6-(1'-Hydroxy-2'-oxopropyl)-tetrahydropterin + NADPH + H+ (R11764, EC 1.1.1.21). Catalysed by aldehyde reductase: 103601033, AKR1B1.
* 6-(1'-Hydroxy-2'-oxopropyl)-tetrahydropterin <=> 6-Pyruvoyltetrahydropterin. 6-(1'-Hydroxy-2'-oxopropyl)-tetrahydropterin + NADP+ <=> 6-Pyruvoyltetrahydropterin + NADPH + H+ (R11763, EC 1.1.1.153, 1.1.1.213). Catalysed by sepiapterin reductase: SPR; aldo-keto reductase family 1 member C3: 103602898, 103610229, 103610426.
* Tetrahydrobiopterin <=> 7,8-Dihydrobiopterin. Tetrahydrobiopterin + NADP+ <=> 7,8-Dihydrobiopterin + NADPH + H+ (R11765, EC 1.5.1.3). Catalysed by dihydrofolate reductase: DHFR.
* Naringenin <=> Naringenin 7-O-beta-D-glucoside. Naringenin 7-O-beta-D-glucoside + H2O <=> Naringenin + beta-D-Glucose (R13081, EC 3.2.1.21). Catalysed by beta-glucosidase: 103590554.
* N-Acetylneuraminate <=> N-Acetyl-D-mannosamine. N-Acetylneuraminate <=> N-Acetyl-D-mannosamine + Pyruvate (R01811, EC 4.1.3.3). Catalysed by N-acetylneuraminate lyase: NPL (103581283).
* Tyramine <=> 4-Hydroxyphenylacetaldehyde. Tyramine + H2O + Oxygen <=> 4-Hydroxyphenylacetaldehyde + Ammonia + Hydrogen peroxide (R02382, EC 1.4.3.21, 1.4.3.4). Catalysed by monoamine oxidase: MAOA, 103601323; primary-amine oxidase: AOC2, 103589858.
* Very-long-chain acyl-CoA <=> Very-long-chain trans-2,3-dehydroacyl-CoA. Very-long-chain acyl-CoA + NADP+ <=> Very-long-chain trans-2,3-dehydroacyl-CoA + NADPH + H+ (R10828, EC 1.3.1.93). Catalysed by very-long-chain enoyl-CoA reductase: TECR (103585157).
* 1,3-Diaminopropane <=> 3-Aminopropanal. 1,3-Diaminopropane + Oxygen + H2O <=> 3-Aminopropanal + Ammonia + Hydrogen peroxide (R03139, EC 1.4.3.21). Catalysed by primary-amine oxidase: AOC2, 103589858.
* (S)-4-Hydroxymandelonitrile <=> Dhurrin. Dhurrin + H2O <=> (S)-4-Hydroxymandelonitrile + beta-D-Glucose (R10035, EC 3.2.1.21). Catalysed by beta-glucosidase: 103590554.
* Sphinganine <=> Sphinganine 1-phosphate. ATP + Sphinganine <=> ADP + Sphinganine 1-phosphate (R02976, EC 2.7.1.91). Catalysed by sphingosine kinase: 103587741, 103587745, SPHK1.
* Sphinganine 1-phosphate <=> Ethanolamine phosphate. Sphinganine 1-phosphate <=> Ethanolamine phosphate + Hexadecanal (R02464, EC 4.1.2.27). Catalysed by sphinganine-1-phosphate aldolase: 103599741.
* Ethanolamine phosphate <=> Acetaldehyde. Ethanolamine phosphate + H2O <=> Acetaldehyde + Ammonia + Orthophosphate (R00748, EC 4.2.3.2). Catalysed by ethanolamine-phosphate phospho-lyase: ETNPPL (103593697).
* Sphinganine <=> Dihydroceramide. Dihydroceramide + H2O <=> Fatty acid + Sphinganine (R06518, EC 3.5.1.23). Catalysed by dihydroceramidase: ACER3 (103589882); acid ceramidase: ASAH1; neutral ceramidase: ASAH2.
* Sphinganine <=> Sphinganine 1-phosphate. Sphinganine 1-phosphate + H2O <=> Sphinganine + Orthophosphate (R06520, EC 3.1.3.4). Catalysed by phospholipid phosphatase: PLPP1, PLPP2, PLPP3; sphingosine-1-phosphate phosphotase 2: SGPP2 (103609253).
* Phytosphingosine <=> Phytoceramide. Phytoceramide + H2O <=> Fatty acid + Phytosphingosine (R06528, EC 3.5.1.23). Catalysed by acid ceramidase: ASAH1; neutral ceramidase: ASAH2.
* N-Acylsphingosine <=> Ceramide 1-phosphate. ATP + N-Acylsphingosine <=> ADP + Ceramide 1-phosphate (R01495, EC 2.7.1.138). Catalysed by ceramide kinase: 103605132.
* N-Acylsphingosine <=> Sphingosine. Acyl-CoA + Sphingosine <=> CoA + N-Acylsphingosine (R01496, EC 2.3.1.291, 2.3.1.297, 2.3.1.298, 2.3.1.299). Catalysed by sphingoid base N-stearoyltransferase: CERS1; sphingoid base N-palmitoyltransferase: CERS5, CERS6; very-long-chain ceramide synthase: CERS4, CERS2; very-long-chain ceramide synthase / ultra-long-chain ceramide synthase: CERS3.
* Sphingosine <=> Psychosine. UDP-alpha-D-galactose + Sphingosine <=> UDP + Psychosine (R01928, EC 2.4.1.47). Catalysed by ceramide galactosyltransferase: UGT8.
* Sphingosine <=> Sphingosine 1-phosphate. Sphingosine 1-phosphate + H2O <=> Sphingosine + Orthophosphate (R06521, EC 3.1.3.4). Catalysed by phospholipid phosphatase: PLPP1, PLPP2, PLPP3; sphingosine-1-phosphate phosphotase 2: SGPP2.
* Sphingosine <=> Psychosine. Psychosine + H2O <=> D-Galactose + Sphingosine (R13179, EC 3.2.1.46). Catalysed by galactosylceramidase: GALC (103597380).
* N-Acylsphingosine <=> Glucosylceramide. Glucosylceramide + H2O <=> D-Glucose + N-Acylsphingosine (R01498, EC 3.2.1.45). Catalysed by glucosylceramidase: GBA1 (103596188); non-lysosomal glucosylceramidase: GBA2 (103594554).
* N-Acylsphingosine <=> Sphingomyelin. Sphingomyelin + H2O <=> N-Acylsphingosine + Choline phosphate (R02541, EC 3.1.4.12). Catalysed by sphingomyelin phosphodiesterase: SMPD1 (103591274); sphingomyelin phosphodiesterase 2: SMPD2 (103594220); sphingomyelin phosphodiesterase 3: SMPD3 (103585981); sphingomyelin phosphodiesterase 4: SMPD4 (103594304); ectonucleotide pyrophosphatase/phosphodiesterase family member 7: ENPP7 (103609401).
* N-Acylsphingosine <=> Galactosylceramide. Galactosylceramide + H2O <=> D-Galactose + N-Acylsphingosine (R03617, EC 3.2.1.46). Catalysed by galactosylceramidase: GALC.
* Galactosylceramide <=> GM4. Galactosylceramide + N-Acetylneuraminate <=> GM4 + H2O (R04018, EC 3.2.1.18). Catalysed by sialidase-1: 103583781, NEU1 (103592354); sialidase-2/3/4: NEU4 (103595358), NEU2 (103598058), NEU3 (103605837).
* Galactosylceramide <=> Sulfatide. Sulfatide + H2O <=> Galactosylceramide + Sulfate (R04856, EC 3.1.6.8). Catalysed by arylsulfatase A: ARSA (103591306).
* N-Acylsphingosine <=> Ceramide 1-phosphate. Ceramide 1-phosphate + H2O <=> N-Acylsphingosine + Orthophosphate (R06522, EC 3.1.3.4). Catalysed by phospholipid phosphatase: PLPP1, PLPP2, PLPP3; sphingosine-1-phosphate phosphotase 2: SGPP2.
* N-Acylsphingosine <=> Sphingomyelin. N-Acylsphingosine + Phosphatidylcholine <=> Sphingomyelin + 1,2-Diacyl-sn-glycerol (R08969, EC 2.7.8.27). Catalysed by sphingomyelin synthase / ceramide phosphoethanolamine synthase / phosphatidylethanolamine phospholipase C: SGMS1 (103593300), SGMS2 (103593798).
* S-(Hydroxymethyl)glutathione <=> S-Formylglutathione. S-(Hydroxymethyl)glutathione + NAD+ <=> S-Formylglutathione + NADH + H+ (R06983, EC 1.1.1.284). Catalysed by S-(hydroxymethyl)glutathione dehydrogenase / alcohol dehydrogenase: ADH5.
* S-Formylglutathione <=> Formate. S-Formylglutathione + H2O <=> Formate + Glutathione (R00527, EC 3.1.2.12). Catalysed by S-formylglutathione hydrolase: ESD (103589727).
* (GlcNAc)2 (Man)5 (Asn)1 <=> (GlcNAc)3 (Man)5 (Asn)1. UDP-N-acetyl-D-glucosamine + G00012 <=> UDP + G00013 (R05983, EC 2.4.1.101). Catalysed by alpha-1,3-mannosyl-glycoprotein beta-1,2-N-acetylglucosaminyltransferase: MGAT1 (103590307).
* (GalNAc)2 (GlcA)1 (S)2 <=> DWA-2. G12336 + H2O <=> DWA-2 + N-Acetylgalactosamine 4-sulfate (R07825, EC 3.2.1.35). Catalysed by hyaluronoglucosaminidase: 103581247, 103581371, HYAL4, HYAL2, HYAL1, HYAL3, SPAM1, 103607572, 103607573, 103610254.
* Molybdoenzyme molybdenum cofactor <=> Thio-molybdenum cofactor. Molybdoenzyme molybdenum cofactor + L-Cysteine + Reduced acceptor + H+ <=> Thio-molybdenum cofactor + L-Alanine + H2O + Acceptor (R11583, EC 2.8.1.9). Catalysed by molybdenum cofactor sulfurtransferase: MOCOS (103595303).
* Dopamine <=> 3,4-Dihydroxyphenylacetaldehyde. Dopamine + H2O + Oxygen <=> 3,4-Dihydroxyphenylacetaldehyde + Ammonia + Hydrogen peroxide (R04300, EC 1.4.3.21, 1.4.3.4). Catalysed by monoamine oxidase: MAOA, 103601323; primary-amine oxidase: AOC2, 103589858.
* Dopamine <=> 3-Methoxytyramine. S-Adenosyl-L-methionine + Dopamine <=> S-Adenosyl-L-homocysteine + 3-Methoxytyramine (R04301, EC 2.1.1.6). Catalysed by catechol O-methyltransferase: 103585878, COMT (103600303), 103610997.
* 3-Methoxytyramine <=> 3-Methoxy-4-hydroxyphenylacetaldehyde. 3-Methoxytyramine + H2O + Oxygen <=> 3-Methoxy-4-hydroxyphenylacetaldehyde + Hydrogen peroxide + Ammonia (R04890, EC 1.4.3.4). Catalysed by monoamine oxidase: MAOA, 103601323.
* 3-Methoxy-4-hydroxyphenylacetaldehyde <=> Homovanillate. 3-Methoxy-4-hydroxyphenylacetaldehyde + NAD+ + H2O <=> Homovanillate + NADH + H+ (R04888, EC 1.2.1.5). Catalysed by aldehyde dehydrogenase (NAD(P)+): ALDH3B1, 103598000.
* Homovanillate <=> 3,4-Dihydroxyphenylacetate. S-Adenosyl-L-methionine + 3,4-Dihydroxyphenylacetate <=> S-Adenosyl-L-homocysteine + Homovanillate (R03304, EC 2.1.1.6). Catalysed by catechol O-methyltransferase: 103585878, COMT, 103610997.
* 3-Methoxy-4-hydroxyphenylacetaldehyde <=> Homovanillate. 3-Methoxy-4-hydroxyphenylacetaldehyde + NADP+ + H2O <=> Homovanillate + NADPH + H+ (R04889, EC 1.2.1.5). Catalysed by aldehyde dehydrogenase (NAD(P)+): ALDH3B1, 103598000.
* gamma-L-Glutamyl-L-cysteine <=> 5-Oxoproline + L-Cysteine (R02743, EC 4.3.2.9). Catalysed by gamma-glutamylcyclotransferase: GGCT (103597342).
* 5-Oxoproline <=> L-Glutamate. ATP + 5-Oxoproline + 2 H2O <=> ADP + Orthophosphate + L-Glutamate (R00251, EC 3.5.2.9). Catalysed by 5-oxoprolinase (ATP-hydrolysing): OPLAH (103589662).
* Propanoate <=> Propanoyl-CoA. ATP + Propanoate + CoA <=> AMP + Diphosphate + Propanoyl-CoA (R00925, EC 6.2.1.1, 6.2.1.17). Catalysed by acetyl-CoA synthetase: ACSS2, 103599465, 103607534; propionyl-CoA synthetase: 103605823.
* D-Tagatose 6-phosphate <=> D-Tagatose 1,6-bisphosphate. D-Tagatose 6-phosphate + ATP <=> D-Tagatose 1,6-bisphosphate + ADP (R03236, EC 2.7.1.11). Catalysed by 6-phosphofructokinase 1: PFKL, PFKP, PFKM.
* D-Tagatose 6-phosphate <=> D-Tagatose 1,6-bisphosphate. CTP + D-Tagatose 6-phosphate <=> CDP + D-Tagatose 1,6-bisphosphate (R03237, EC 2.7.1.11). Catalysed by 6-phosphofructokinase 1: PFKL, PFKP, PFKM.
* D-Tagatose 6-phosphate <=> D-Tagatose 1,6-bisphosphate. UTP + D-Tagatose 6-phosphate <=> UDP + D-Tagatose 1,6-bisphosphate (R03238, EC 2.7.1.11). Catalysed by 6-phosphofructokinase 1: PFKL, PFKP, PFKM.
* D-Tagatose 6-phosphate <=> D-Tagatose 1,6-bisphosphate. ITP + D-Tagatose 6-phosphate <=> IDP + D-Tagatose 1,6-bisphosphate (R03239, EC 2.7.1.11). Catalysed by 6-phosphofructokinase 1: PFKL, PFKP, PFKM.
* D-myo-Inositol 1,4,5-trisphosphate <=> 1D-myo-Inositol 1,4-bisphosphate. D-myo-Inositol 1,4,5-trisphosphate + H2O <=> 1D-myo-Inositol 1,4-bisphosphate + Orthophosphate (R03394, EC 3.1.3.56). Catalysed by inositol polyphosphate 5-phosphatase INPP5A: 103599063; inositol polyphosphate 5-phosphatase INPP5J/K: INPP5J, INPP5K.
* 1D-myo-Inositol 1,4-bisphosphate <=> myo-Inositol 4-phosphate. 1D-myo-Inositol 1,4-bisphosphate + H2O <=> myo-Inositol 4-phosphate + Orthophosphate (R03393, EC 3.1.3.57). Catalysed by inositol polyphosphate 1-phosphatase: INPP1, 103609321.
* myo-Inositol 4-phosphate <=> myo-Inositol. myo-Inositol 4-phosphate + H2O <=> myo-Inositol + Orthophosphate (R01186, EC 3.1.3.25). Catalysed by myo-inositol-1(or 4)-monophosphatase: IMPA1, IMPA2.
* D-myo-Inositol 1,4,5-trisphosphate <=> 1D-myo-Inositol 1,3,4,5-tetrakisphosphate. 1D-myo-Inositol 1,3,4,5-tetrakisphosphate + H2O <=> D-myo-Inositol 1,4,5-trisphosphate + Orthophosphate (R03434, EC 3.1.3.62). Catalysed by multiple inositol-polyphosphate phosphatase / 2,3-bisphosphoglycerate 3-phosphatase: MINPP1.
* 1D-myo-Inositol 1,3,4,5-tetrakisphosphate <=> 1D-myo-Inositol 1,3,4-trisphosphate. ATP + 1D-myo-Inositol 1,3,4-trisphosphate <=> ADP + 1D-myo-Inositol 1,3,4,5-tetrakisphosphate (R03428, EC 2.7.1.159). Catalysed by inositol-1,3,4-trisphosphate 5/6-kinase / inositol-tetrakisphosphate 1-kinase: ITPK1.
* D-myo-Inositol 1,4,5-trisphosphate <=> 1D-myo-Inositol 1,4,5,6-tetrakisphosphate. ATP + D-myo-Inositol 1,4,5-trisphosphate <=> ADP + 1D-myo-Inositol 1,4,5,6-tetrakisphosphate (R05800, EC 2.7.1.151). Catalysed by inositol-polyphosphate multikinase: IPMK.
* 1D-myo-Inositol 1,4,5,6-tetrakisphosphate <=> 1D-myo-Inositol 1,3,4,5,6-pentakisphosphate. ATP + 1D-myo-Inositol 1,4,5,6-tetrakisphosphate <=> ADP + 1D-myo-Inositol 1,3,4,5,6-pentakisphosphate (R05801, EC 2.7.1.151). Catalysed by inositol-polyphosphate multikinase: IPMK.
* Putrescine <=> 4-Aminobutyraldehyde. Putrescine + Oxygen + H2O <=> 4-Aminobutyraldehyde + Ammonia + Hydrogen peroxide (R01151, EC 1.4.3.22). Catalysed by diamine oxidase: AOC1.
* 4-Aminobutyraldehyde <=> 4-Aminobutanoate. 4-Aminobutyraldehyde + NADP+ + H2O <=> 4-Aminobutanoate + NADPH + H+ (R01986, EC 1.2.1.3). Catalysed by aldehyde dehydrogenase (NAD+): ALDH2, ALDH16A1, ALDH1B1; aldehyde dehydrogenase family 9 member A1: ALDH9A1; aldehyde dehydrogenase family 7 member A1: ALDH7A1.
* 4-Aminobutyraldehyde <=> 4-Aminobutanoate. 4-Aminobutyraldehyde + NAD+ + H2O <=> 4-Aminobutanoate + NADH + H+ (R02549, EC 1.2.1.3). Catalysed by aldehyde dehydrogenase (NAD+): ALDH2, ALDH16A1, ALDH1B1; aldehyde dehydrogenase family 9 member A1: ALDH9A1; aldehyde dehydrogenase family 7 member A1: ALDH7A1.
* N-Methylputrescine <=> 1-Methylpyrrolinium. N-Methylputrescine + Oxygen + H+ <=> 1-Methylpyrrolinium + Hydrogen peroxide + Ammonia (R04027, EC 1.4.3.21). Catalysed by primary-amine oxidase: AOC2, 103589858.
* Putrescine <=> N-Acetylputrescine. Acetyl-CoA + Putrescine <=> CoA + N-Acetylputrescine (R01154, EC 2.3.1.57). Catalysed by diamine N-acetyltransferase: SAT2 (103591402), SAT1 (103596493).
* Spermidine <=> Spermine. S-Adenosylmethioninamine + Spermidine <=> 5'-Methylthioadenosine + Spermine (R02869, EC 2.5.1.22). Catalysed by spermine synthase: SMS (103587015).
* 5-Hydroxy-L-tryptophan <=> 5-Hydroxy-N-formylkynurenine. 5-Hydroxy-L-tryptophan + Oxygen <=> 5-Hydroxy-N-formylkynurenine (R02702, EC 1.13.11.52). Catalysed by indoleamine 2,3-dioxygenase: IDO2, IDO1.
* 5-Hydroxy-N-formylkynurenine <=> 5-Hydroxykynurenine. 5-Hydroxy-N-formylkynurenine + H2O <=> 5-Hydroxykynurenine + Formate (R04911, EC 3.5.1.9). Catalysed by arylformamidase: AFMID.
* L-Noradrenaline <=> 3,4-Dihydroxymandelaldehyde. L-Noradrenaline + H2O + Oxygen <=> 3,4-Dihydroxymandelaldehyde + Ammonia + Hydrogen peroxide (R02532, EC 1.4.3.4). Catalysed by monoamine oxidase: MAOA, 103601323.
* 3,4-Dihydroxymandelaldehyde <=> L-Adrenaline. L-Adrenaline + H2O + Oxygen <=> 3,4-Dihydroxymandelaldehyde + Methylamine + Hydrogen peroxide (R02919, EC 1.4.3.4). Catalysed by monoamine oxidase: MAOA, 103601323.
* L-Adrenaline <=> L-Metanephrine. S-Adenosyl-L-methionine + L-Adrenaline <=> S-Adenosyl-L-homocysteine + L-Metanephrine (R02920, EC 2.1.1.6). Catalysed by catechol O-methyltransferase: 103585878, COMT, 103610997.
* L-Metanephrine <=> 3-Methoxy-4-hydroxyphenylglycolaldehyde. L-Metanephrine + H2O + Oxygen <=> 3-Methoxy-4-hydroxyphenylglycolaldehyde + Hydrogen peroxide + Methylamine (R04894, EC 1.4.3.4). Catalysed by monoamine oxidase: MAOA, 103601323.
* 3-Methoxy-4-hydroxyphenylglycolaldehyde <=> 3-Methoxy-4-hydroxymandelate. 3-Methoxy-4-hydroxyphenylglycolaldehyde + NAD+ + H2O <=> 3-Methoxy-4-hydroxymandelate + NADH + H+ (R04891, EC 1.2.1.5). Catalysed by aldehyde dehydrogenase (NAD(P)+): ALDH3B1, 103598000.
* 3-Methoxy-4-hydroxyphenylglycolaldehyde <=> 3-Methoxy-4-hydroxymandelate. 3-Methoxy-4-hydroxyphenylglycolaldehyde + NADP+ + H2O <=> 3-Methoxy-4-hydroxymandelate + NADPH + H+ (R04892, EC 1.2.1.5). Catalysed by aldehyde dehydrogenase (NAD(P)+): ALDH3B1, 103598000.
* 3,4-Dihydroxymandelaldehyde <=> 3,4-Dihydroxyphenylethyleneglycol. 3,4-Dihydroxyphenylethyleneglycol + NAD+ <=> 3,4-Dihydroxymandelaldehyde + NADH + H+ (R04880, EC 1.1.1.1). Catalysed by S-(hydroxymethyl)glutathione dehydrogenase / alcohol dehydrogenase: ADH5; alcohol dehydrogenase 1/7: 103607140, 103607141, 103607142; alcohol dehydrogenase 6: 103597179; alcohol dehydrogenase 4: ADH4.
* 3,4-Dihydroxyphenylethyleneglycol <=> 3-Methoxy-4-hydroxyphenylethyleneglycol. S-Adenosyl-L-methionine + 3,4-Dihydroxyphenylethyleneglycol <=> S-Adenosyl-L-homocysteine + 3-Methoxy-4-hydroxyphenylethyleneglycol (R04881, EC 2.1.1.6). Catalysed by catechol O-methyltransferase: 103585878, COMT, 103610997.
